One subsystem of Lactobacillus plantarum strain XJ25 (Tjmoutinho/Lactobacillus), a genome-scale metabolic model of Lactiplantibacillus plantarum: 8 reactions and 9 genes.
The model file names no subsystems; reactions are grouped by the subsystem or pathway that their identifiers have in BiGG, VMH, KEGG or MetaCyc, so a group may be only a fragment of its pathway.

reaction | equation | compartment | EC | gene rule | PMID
Nicotinamide amidohydrolase | H2O + Nicotinamide → NH3 + Niacin | cytosol | 3.5.1.19, 3.5.1.4 | 1590_._290_._peg_._2802 | -
Nicotinate D-ribonucleotide:diphosphate phosphoribosyltransferase | PPi + Nicotinate ribonucleotide ⇌ PRPP + Niacin | cytosol | 2.4.2.11 | 1590_._290_._peg_._2931 or 1590_._290_._peg_._778 | -
Nicotinate-nucleotide:pyrophosphate phosphoribosyltransferase (carboxylating) | H+ + PRPP + Quinolinate → CO2 + PPi + Nicotinate ribonucleotide | cytosol | 2.4.2.19 | 1590_._290_._peg_._3084 | -
ATP:nicotinamide-nucleotide adenylyltransferase | ATP + Nicotinate ribonucleotide ⇌ PPi + Deamido-NAD | cytosol | 2.7.7.1, 2.7.7.18 | 1590_._290_._peg_._1054 or 1590_._290_._peg_._1054 | -
deamido-NAD+:ammonia ligase (AMP-forming) | ATP + NH3 + Deamido-NAD → NAD + PPi + AMP + 2 H+ | cytosol | 6.3.1.5, 6.3.5.1 | 1590_._290_._peg_._779 | -
ATP:N-ribosylnicotinamide 5'-phosphotransferase | ATP + N-Ribosylnicotinamide ⇌ ADP + H+ + Nicotinamide ribonucleotide | cytosol | 2.7.1.22 | 1590_._290_._peg_._1674 or 1590_._290_._peg_._2112 | -
ATP:nicotinamide-nucleotide adenylyltransferase | ATP + Nicotinamide ribonucleotide ⇌ NAD + PPi | cytosol | 2.7.7.1, 2.7.7.18 | 1590_._290_._peg_._1054 | -
ATP:NAD+ 2'-phosphotransferase | ATP + NAD ⇌ NADP + ADP + H+ | cytosol | 2.7.1.23 | 1590_._290_._peg_._2333 | -

Genes: 1590_._290_._peg_._3084, 1590_._290_._peg_._2802, 1590_._290_._peg_._1054, 1590_._290_._peg_._2931, 1590_._290_._peg_._778, 1590_._290_._peg_._1674, 1590_._290_._peg_._2112, 1590_._290_._peg_._2333, 1590_._290_._peg_._779

Subsystem: Nicotinate and nicotinamide metabolism